Pentose phosphate pathway in Limosilactobacillus ingluviei
Subsystem of Limosilactobacillus_ingluviei_MAG_02_testmultiplegenomes (TheMEMOLab/SalmonMicrobialGenomeAtlas_SMGA), a genome-scale metabolic model of Limosilactobacillus ingluviei. It holds 17 reactions and 16 genes.

1. Deoxyribokinase (DRBK), EC 2.7.1.15
   ATP + 2-deoxy-D-ribose => 2-deoxy-D-ribose 5-phosphate(2-) + ADP + H+  (cytosol)
   Genes: Limosilactobacillus_ingluviei_MAG_02__testmultiplegenomes.RAST.CDS.673

2. 2-Deoxy-D-ribose-5-phosphate acetaldehyde-lyase (DRPAr)
   2-deoxy-D-ribose 5-phosphate(2-) <=> Acetaldehyde + Glyceraldehyde 3-phosphate  (cytosol)
   Genes: Limosilactobacillus_ingluviei_MAG_02__testmultiplegenomes.RAST.CDS.912

3. Transaldolase (TALA), EC 2.2.1.2
   Glyceraldehyde 3-phosphate + Sedoheptulose 7-phosphate <=> D-Erythrose 4-phosphate + D-Fructose 6-phosphate  (cytosol)
   Genes: Limosilactobacillus_ingluviei_MAG_02__testmultiplegenomes.RAST.CDS.837

4. Transketolase (TKT2), EC 2.2.1.1
   D-Erythrose 4-phosphate + D-xylulose 5-phosphate(2-) <=> D-Fructose 6-phosphate + Glyceraldehyde 3-phosphate  (cytosol)
   Genes: Limosilactobacillus_ingluviei_MAG_02__testmultiplegenomes.RAST.CDS.887 or Limosilactobacillus_ingluviei_MAG_02__testmultiplegenomes.RAST.CDS.838

5. Transketolase (TKT1), EC 2.2.1.1
   alpha-D-Ribose 5-phosphate + D-xylulose 5-phosphate(2-) <=> Glyceraldehyde 3-phosphate + Sedoheptulose 7-phosphate  (cytosol)
   Genes: Limosilactobacillus_ingluviei_MAG_02__testmultiplegenomes.RAST.CDS.838 or Limosilactobacillus_ingluviei_MAG_02__testmultiplegenomes.RAST.CDS.887

6. 2-Deoxy-D-Ribose 1-Phosphate 1, 5-Phosphomutase Ec:5.4.2.7 (r0570)
   2-Deoxy-D-ribose 1-phosphate <=> 2-deoxy-D-ribose 5-phosphate(2-)  (cytosol)
   Genes: Limosilactobacillus_ingluviei_MAG_02__testmultiplegenomes.RAST.CDS.913

7. Glucose 6-Phosphate Dehydrogenase (G6PDH2r), EC 1.1.1.363, 1.1.1.49
   D-Glucose 6-phosphate + NADP+ <=> 6-phospho-D-glucono-1,5-lactone + H+ + NADPH  (cytosol)
   Genes: Limosilactobacillus_ingluviei_MAG_02__testmultiplegenomes.RAST.CDS.456

8. 6-Phosphogluconolactonase (PGL), EC 3.1.1.31
   6-phospho-D-glucono-1,5-lactone + H2O => 6-Phospho-D-gluconate + H+  (cytosol)
   Genes: Limosilactobacillus_ingluviei_MAG_02__testmultiplegenomes.RAST.CDS.844

9. Phosphogluconate Dehydrogenase (GND), EC 1.1.1.351, 1.1.1.44
   6-Phospho-D-gluconate + NADP+ => CO2 + NADPH + D-ribulose 5-phosphate(2-)  (cytosol)
   Genes: Limosilactobacillus_ingluviei_MAG_02__testmultiplegenomes.RAST.CDS.455 or Limosilactobacillus_ingluviei_MAG_02__testmultiplegenomes.RAST.CDS.455

10. Ribulose 5-Phosphate 3-Epimerase (RPE), EC 5.1.3.1
   D-ribulose 5-phosphate(2-) <=> D-xylulose 5-phosphate(2-)  (cytosol)
   Genes: Limosilactobacillus_ingluviei_MAG_02__testmultiplegenomes.RAST.CDS.260

11. Ribose-5-Phosphate Isomerase (RPI), EC 5.3.1.6
   alpha-D-Ribose 5-phosphate <=> D-ribulose 5-phosphate(2-)  (cytosol)
   Genes: Limosilactobacillus_ingluviei_MAG_02__testmultiplegenomes.RAST.CDS.117

12. phosphogluconate dehydrogenase, NAD-dependent (GND2)
   6-Phospho-D-gluconate + NAD+ => CO2 + NADH + D-ribulose 5-phosphate(2-)  (cytosol)
   Genes: Limosilactobacillus_ingluviei_MAG_02__testmultiplegenomes.RAST.CDS.455

13. Gluconate dehydratase (GLCND)
   D-gluconate => 2-Dehydro-3-deoxy-D-gluconate + H2O  (cytosol)
   Genes: Limosilactobacillus_ingluviei_MAG_02__testmultiplegenomes.RAST.CDS.342

14. gluconokinase (GNK), EC 2.7.1.12
   ATP + D-gluconate => 6-Phospho-D-gluconate + ADP + H+  (cytosol)
   Genes: Limosilactobacillus_ingluviei_MAG_02__testmultiplegenomes.RAST.CDS.940 or Limosilactobacillus_ingluviei_MAG_02__testmultiplegenomes.RAST.CDS.34

15. Phosphopentomutase (PPM), EC 5.4.2, 5.4.2.2, 5.4.2.7
   alpha-D-Ribose 1-phosphate <=> alpha-D-Ribose 5-phosphate  (cytosol)
   Genes: Limosilactobacillus_ingluviei_MAG_02__testmultiplegenomes.RAST.CDS.913

16. Phosphoribosylpyrophosphate Synthetase (PRPPS), EC 2.7.6.1
   ATP + alpha-D-Ribose 5-phosphate <=> AMP + H+ + 5-Phospho-alpha-D-ribose 1-diphosphate  (cytosol)
   Genes: Limosilactobacillus_ingluviei_MAG_02__testmultiplegenomes.RAST.CDS.1067 or Limosilactobacillus_ingluviei_MAG_02__testmultiplegenomes.RAST.CDS.739

17. Ribokinase (RBK), EC 2.7.1.15
   ATP + D-ribose => ADP + H+ + alpha-D-Ribose 5-phosphate  (cytosol)
   Genes: Limosilactobacillus_ingluviei_MAG_02__testmultiplegenomes.RAST.CDS.673